Cardiolipin Biosynthesis CL(18:2(9Z,12Z)/14:0/16:1(9Z)/16:1(9Z)) (SMP0216656)

Organism: Homo sapiens
Category: Metabolic

Description
Cardiolipin (CL) is an important component of the inner mitochondrial membrane where it constitutes about 20% of the total lipid composition. It is essential for the optimal function of numerous enzymes that are involved in mitochondrial energy metabolism (Wikipedia). Cardiolipin biosynthesis occurs mainly in the mitochondria, but there also exists an alternative synthesis route for CDP-diacylglycerol that takes place in the endoplasmic reticulum. This second route may supplement this pathway. All membrane-localized enzymes are coloured dark green in the image. First, dihydroxyacetone phosphate (or glycerone phosphate) from glycolysis is used by the cytosolic enzyme glycerol-3-phosphate dehydrogenase [NAD(+)] to synthesize sn-glycerol 3-phosphate. Second, the mitochondrial outer membrane enzyme glycerol-3-phosphate acyltransferase esterifies an acyl-group to the sn-1 position of sn-glycerol 3-phosphate to form 1-acyl-sn-glycerol 3-phosphate (lysophosphatidic acid or LPA). Third, the enzyme 1-acyl-sn-glycerol-3-phosphate acyltransferase converts LPA into phosphatidic acid (PA or 1,2-diacyl-sn-glycerol 3-phosphate) by esterifying an acyl-group to the sn-2 position of the glycerol backbone. PA is then transferred to the inner mitochondrial membrane to continue cardiolipin synthesis. Fourth, magnesium-dependent phosphatidate cytidylyltransferase catalyzes the conversion of PA into CDP-diacylglycerol. Fifth, CDP-diacylglycerol--glycerol-3-phosphate 3-phosphatidyltransferase synthesizes phosphatidylglycerophosphate (PGP). Sixth, phosphatidylglycerophosphatase and protein-tyrosine phosphatase dephosphorylates PGP to form phosphatidylglycerol (PG). Last, cardiolipin synthase catalyzes the synthesis of cardiolipin by transferring a phosphatidyl group from a second CDP-diacylglycerol to PG. It requires a divalent metal cation cofactor.

References
PMID 16678169, PMID 21173190, PMID 22409430, PMID 18238778, PMID 16460752, PMID 24549054, PMID 7772607, PMID 14702039, PMID 17974005